A KEGG organism pathway
Organism: Burkholderia pseudomallei 1026b (Prokaryotes > Bacteria > Betaproteobacteria > Burkholderia)
Genes are placed on KEGG's reference pathway by orthology. The organism may not use every step.
Only part of this genome's gene assignments is listed here.

Genes:
ppk (BP1026B_I2171): polyphosphate kinase [K00937; EC 2.7.4.1]
pnp (BP1026B_I2348): polynucleotide phosphorylase/polyadenylase [K00962; EC 2.7.7.8]
BP1026B_I0490: polyA polymerase [K00970; EC 2.7.7.19]
eno (BP1026B_I1060): phosphopyruvate hydratase [K01689; EC 4.2.1.11]
rho (BP1026B_I1430): transcription termination factor Rho [K03628]
recQ (BP1026B_I3449): ATP-dependent DNA helicase RecQ [K03654; EC 5.6.2.4]
dnaK (BP1026B_I0484): molecular chaperone DnaK [K04043]
groEL (BP1026B_I0622): chaperonin GroEL [K04077; EC 5.6.1.7]
BP1026B_II0531: chaperonin GroEL [K04077; EC 5.6.1.7]
BP1026B_I0863: ribonuclease E [K08300; EC 3.1.26.12]
rhlE2 (BP1026B_I2423): ATP-dependent RNA helicase 2 [K11927; EC 5.6.2.7]
rhlE1 (BP1026B_I2827): ATP-dependent RNA helicase [K11927; EC 5.6.2.7]
BP1026B_I1835: ribonuclease R [K12573; EC 3.1.13.1]
BP1026B_II1362: polyphosphate kinase 2 family protein [K22468; EC 2.7.4.34]

The pathway described above: RNA degradation - Burkholderia pseudomallei 1026b
KEGG pathway bpz03018
Class: Genetic Information Processing > Folding, sorting and degradation
